Nucleotide sugar metabolism in Clostridioides difficile QCD 66c26
Subsystem of AGORA2 Clostridioides difficile QCD 66c26, a genome-scale metabolic model of Clostridioides difficile QCD 66c26, version 2.01. It holds 3 reactions and 6 genes.

- CDP-3,6-dideoxy-D-glucose ⇌ CDP-3,6-dideoxy-D-mannose in the cytosol. CDP-3,6-dideoxy-D-glucose 2-epimerase, encoded by QAC_RS0205000 or WP_009888791.1.
- dTTP + D-Glucose 1-phosphate + H+ → dTDP-glucose(2-) + Diphosphate in the cytosol. Glucose-1-Phosphate Thymidylyltransferase (EC 2.7.7.24), encoded by WP_009888048.1 or QAC_RS0201455.
- dTDP-glucose(2-) → dTDP-4-dehydro-6-deoxy-alpha-D-glucose(2-) + H2O in the cytosol. DTDPglucose 4, 6-Dehydratase (EC 4.2.1.46), encoded by QAC_RS0201465 or WP_009888050.1.

Genes: QAC_RS0205000, WP_009888791.1, WP_009888048.1, QAC_RS0201455, QAC_RS0201465, WP_009888050.1